filtered-Reactions.tbl (DriesClose/Validation-PaRMMoSaHN): brassinolide biosynthesis II
Organism: an organism or community that the file does not name
8 reactions and 2 genes.

- H+ + NADPH + Progesterone => NADP + 5alpha-Pregnane-3,20-dione in the cytosol. 5alpha-pregnane-3,20-dione:NADP+ 5-oxidoreductase (EC 1.3.1.22, 1.3.1.4, 1.3.1.30), encoded by KDHFCO_06800.
- H+ + NADPH + Cholestenone => NADP + 5alpha-Cholestan-3-one in the cytosol. 5alpha-cholestan-3-one:NADP+ delta4-oxidoreductase (EC 1.3.1.22, 1.3.1.4, 1.3.1.30), encoded by KDHFCO_06800.
- H+ + NADPH + Cortisone => NADP + 4,5alpha-Dihydrocortisone in the cytosol. 4,5alpha-dihydrocortisone:NADP+ delta4-oxidoreductase (EC 1.3.1.22, 1.3.1.4, 1.3.1.30), encoded by KDHFCO_06800.
- H+ + NADPH + DOC => NADP + Allopregnane-21-ol-3,20-dione in the cytosol. 5alpha-Dihydrodeoxycorticosterone:NADP+ 5-oxidoreductase (EC 1.3.1.22, 1.3.1.4, 1.3.1.30), encoded by KDHFCO_06800.
- NAD + Isolithocholate <=> H+ + NADH + 3-Oxo-5beta-cholanate in the cytosol. 3beta-hydroxycholanate 3-dehydrogenase (NAD+) forming isoLCA (EC 1.1.1.357), encoded by KDHFCO_09150.
- NADP + Isolithocholate <=> H+ + NADPH + 3-Oxo-5beta-cholanate in the cytosol. 3beta-hydroxycholanate 3-dehydrogenase (NADP+) forming isoLCA (EC 1.1.1.357), encoded by KDHFCO_09150.
- NAD + 3beta,12alpha-dihydroxy-5beta-cholan-24-oate <=> H+ + NADH + (5beta,12alpha)-12-hydroxy-3-oxocholan-24-oate in the cytosol. 3beta-hydroxycholanate 3-dehydrogenase (NAD+) forming isoDCA (EC 1.1.1.357), encoded by KDHFCO_09150.
- NADP + 3beta,12alpha-dihydroxy-5beta-cholan-24-oate <=> H+ + NADPH + (5beta,12alpha)-12-hydroxy-3-oxocholan-24-oate in the cytosol. 3beta-hydroxycholanate 3-dehydrogenase (NADP+) forming isoDCA (EC 1.1.1.357), encoded by KDHFCO_09150.

Genes: KDHFCO_06800, KDHFCO_09150